Path2Models BMID000000142649: Aminobenzoate degradation
Organism: Enterococcus faecalis (strain ATCC 47077 / OG1RF)
3 reactions and 4 genes.
The model assigns no subsystems; reactions are grouped by the KEGG pathway of their KEGG reaction, so a group may be only a fragment of its pathway. Arrows are two-way because the pipeline did not curate directions.

reaction | equation | compartment | EC | gene rule | PMID
4-Nitrophenyl phosphate phosphohydrolase | H2O + 4-nitrophenyl phosphate <=> H(+) + 4-nitrophenolate + phosphate | intracellular | 3.1.3.1, 3.1.3.2, 3.1.3.41 | OG1RF_12255 | -
Benzoyl phosphate phosphohydrolase | H2O + Benzoyl phosphate <=> 2 H(+) + benzoate + phosphate | intracellular | 3.6.1.7 | OG1RF_11836 | -
Acylamide aminohydrolase | H2O + benzamide <=> NH4(+) + benzoate | intracellular | 3.5.1.13, 3.5.1.4, 3.5.5.1 | OG1RF_10473 or OG1RF_12265 | -